model_project_jg_please_work (BioSystemsUM/biomeneco): Spontaneous
Organism: an organism or community that the file does not name
134 reactions and 8 genes.

- Epoxypheophorbide a + H2O <-> Red chlorophyll catabolite in the inlasmic. Epoxypheophorbide a + H2O <=> Red chlorophyll catabolite (EC 1.14.15.17), no gene assigned. KEGG R11228.
- (2S)-2-Isopropyl-3-oxosuccinate + H+ -> 4-Methyl-2-oxopentanoate + CO2 in the inlasmic. (2S)-2-Isopropyl-3-oxosuccinate => 4-Methyl-2-oxopentanoate + CO2 (EC 1.1.1.85), encoded by WP_010872653.1. KEGG R01652.
- 2,4-Dihydroxycinnamoyl-CoA <-> Umbelliferone + CoA in the inlasmic. 2,4-Dihydroxycinnamoyl-CoA <=> Umbelliferone + CoA, no gene assigned. KEGG R12310.
- Trypanothione + Tryparedoxin disulfide -> Trypanothione disulfide + Tryparedoxin in the inlasmic. Trypanothione + Tryparedoxin disulfide => Trypanothione disulfide + Tryparedoxin, no gene assigned. KEGG R08361.
- Trypanothione + Dehydroascorbate <-> Trypanothione disulfide + Ascorbate in the inlasmic. Trypanothione + Dehydroascorbate <=> Trypanothione disulfide + Ascorbate, no gene assigned. KEGG R08358.
- Ascorbate + 2 Ferricytochrome c -> 2 Ferrocytochrome c + Dehydroascorbate + 2 H+ in the inlasmic. Ascorbate + 2 Ferricytochrome c => Dehydroascorbate + 2 Ferrocytochrome c + 2 H+ (EC 1.3.2.3), no gene assigned. KEGG R07679.
- Nitroxyl + Oxygen + 2 Ferrocytochrome c + H+ <-> 2 Ferricytochrome c + H2O + Nitrite in the inlasmic. Nitroxyl + 2 Ferrocytochrome c + Oxygen + H+ <=> Nitrite + 2 Ferricytochrome c + H2O (EC 1.7.3.6), no gene assigned. KEGG R10914.
- Ascorbate + H+ <-> L-xylo-Hexulonolactone in the inlasmic. Ascorbate <=> L-xylo-Hexulonolactone (EC 1.1.3.8), no gene assigned. KEGG R00647.
- 5-Hydroxyisourate + H2O + H+ -> (R)(-)-Allantoin + CO2 in the inlasmic. 5-Hydroxyisourate + H+ + H2O => (R)(-)-Allantoin + CO2, no gene assigned. KEGG R06063.
- (5aS)-5,5a-Dihydrophenazine-1,6-dicarboxylate <-> 5,10-Dihydrophenazine-1,6-dicarboxylate in the inlasmic. (5aS)-5,5a-Dihydrophenazine-1,6-dicarboxylate <=> 5,10-Dihydrophenazine-1,6-dicarboxylate, no gene assigned. KEGG R11574.
- Oxygen + 5,10-Dihydrophenazine-1,6-dicarboxylate <-> Hydrogen peroxide + Phenazine-1,6-dicarboxylic acid in the inlasmic. 5,10-Dihydrophenazine-1,6-dicarboxylate + Oxygen <=> Phenazine-1,6-dicarboxylic acid + Hydrogen peroxide, no gene assigned. KEGG R11575.
- 2-Amino-3-oxo-4-phosphonooxybutyrate -> CO2 + 3-Amino-2-oxopropyl phosphate in the inlasmic. 2-Amino-3-oxo-4-phosphonooxybutyrate => 3-Amino-2-oxopropyl phosphate + CO2 (EC 1.1.1.262), encoded by WP_010873986.1. KEGG R07406.
- 7-(Dihydroxymethyl)bacteriochlorophyllide c <-> H2O + Bacteriochlorophyllide e in the inlasmic. 7-(Dihydroxymethyl)bacteriochlorophyllide c <=> Bacteriochlorophyllide e + H2O (EC 1.17.98.2), no gene assigned. KEGG R11709.
- Strictosidine aglycone <-> Dialdehyde in the inlasmic. Strictosidine aglycone <=> Dialdehyde, no gene assigned. KEGG R05844.
- Dialdehyde + H+ -> 4,21-Dehydrocorynantheine aldehyde + H2O in the inlasmic. Dialdehyde + H+ => 4,21-Dehydrocorynantheine aldehyde + H2O, no gene assigned. KEGG R05845.
- 4,21-Dehydrocorynantheine aldehyde -> 4,21-Dehydrogeissoschizine in the inlasmic. 4,21-Dehydrocorynantheine aldehyde => 4,21-Dehydrogeissoschizine, no gene assigned. KEGG R05824.
- 4,21-Dehydrogeissoschizine -> Cathenamine + H+ in the inlasmic. 4,21-Dehydrogeissoschizine => Cathenamine, no gene assigned. KEGG R05846.
- 1,6,6-Trimethyl-2,7-dioxabicyclo[3.2.2]nonan-3-one -> 4,5-Dihydro-5,5-dimethyl-4-(3-oxobutyl)furan-2(3H)-one in the inlasmic. 1,6,6-Trimethyl-2,7-dioxabicyclo[3.2.2]nonan-3-one => 4,5-Dihydro-5,5-dimethyl-4-(3-oxobutyl)furan-2(3H)-one, no gene assigned. KEGG R04578.
- 5-[(4-Hydroxyphenyl)methyl]-3-imino-4,4-dimethylpyrrolidin-2-one + H2O <-> 5-[(4-Hydroxyphenyl)methyl]-4,4-dimethylpyrrolidine-2,3-dione + Ammonia in the inlasmic. 5-[(4-Hydroxyphenyl)methyl]-3-imino-4,4-dimethylpyrrolidin-2-one + H2O <=> 5-[(4-Hydroxyphenyl)methyl]-4,4-dimethylpyrrolidine-2,3-dione + Ammonia (EC 1.4.3.26), no gene assigned. KEGG R12686.
- 2,6-Dihydroxypseudooxynicotine <-> 2,6-Dihydroxy-N-methylmyosmine + H2O in the inlasmic. 2,6-Dihydroxypseudooxynicotine <=> 2,6-Dihydroxy-N-methylmyosmine + H2O, no gene assigned. KEGG R07947.
- 3alpha-Hydroxy-3,5-dihydromonacolin L acid <-> Monacolin L acid + H2O in the inlasmic. 3alpha-Hydroxy-3,5-dihydromonacolin L acid <=> Monacolin L acid + H2O (EC 1.14.14.124), no gene assigned. KEGG R10792.
- (Z)-3-Ureidoacrylate peracid + NADH + H+ -> NAD+ + H2O + Ureidoacrylate in the inlasmic. (Z)-3-Ureidoacrylate peracid + NADH + H+ => Ureidoacrylate + NAD+ + H2O, no gene assigned. KEGG R09981.
- 4'-O-Desmethylpapaveroxine <-> Narcotoline hemiacetal in the inlasmic. 4'-O-Desmethylpapaveroxine <=> Narcotoline hemiacetal, no gene assigned. KEGG R11695.
- alpha-[3-[(Hydroxymethyl)nitrosoamino]propyl]-3-pyridinemethanol -> alpha-[3-(Nitrosoamino)propyl]-3-pyridinemethanol + Formaldehyde in the inlasmic. alpha-[3-[(Hydroxymethyl)nitrosoamino]propyl]-3-pyridinemethanol => alpha-[3-(Nitrosoamino)propyl]-3-pyridinemethanol + Formaldehyde, no gene assigned. KEGG R09432.
- Formaldehyde + Glutathione <-> S-(Hydroxymethyl)glutathione in the inlasmic. Glutathione + Formaldehyde <=> S-(Hydroxymethyl)glutathione (EC 4.4.1.22), no gene assigned. KEGG R06982.
- Mycothiol + Formaldehyde <-> S-(Hydroxymethyl)mycothiol in the inlasmic. Formaldehyde + Mycothiol <=> S-(Hydroxymethyl)mycothiol, no gene assigned. KEGG R10302.
- (E)-2-Methylpropanal oxime <-> (Z)-2-Methylpropanal oxime in the inlasmic. (E)-2-Methylpropanal oxime <=> (Z)-2-Methylpropanal oxime (EC 1.14.14.41), no gene assigned. KEGG R10034.
- 9alpha-Hydroxyandrosta-1,4-diene-3,17-dione <-> 3-Hydroxy-9,10-secoandrosta-1,3,5(10)-triene-9,17-dione in the inlasmic. 9alpha-Hydroxyandrosta-1,4-diene-3,17-dione <=> 3-Hydroxy-9,10-secoandrosta-1,3,5(10)-triene-9,17-dione, no gene assigned. KEGG R09885.
- 6alpha,8beta-Dihydroxygermacra-1(10),4,11(13)-trien-12-oate <-> H2O + Eupatolide in the inlasmic. 6alpha,8beta-Dihydroxygermacra-1(10),4,11(13)-trien-12-oate <=> Eupatolide + H2O (EC 1.14.14.169), no gene assigned. KEGG R12268.
- (1S,2R)-Naphthalene 1,2-oxide -> 1-Naphthol in the inlasmic. (1S,2R)-Naphthalene 1,2-oxide => 1-Naphthol, no gene assigned. KEGG R07010.
- C-13(2)-Carboxypyropheophorbide a -> Pyropheophorbide a + CO2 in the inlasmic. C-13(2)-Carboxypyropheophorbide a => Pyropheophorbide a + CO2 (EC 3.1.1.82), no gene assigned. KEGG R08976.
- H2O + 5-(N-Methyl-4,5-dihydro-1H-pyrrol-2-yl)pyridin-2-ol <-> 6-Hydroxypseudooxynicotine in the inlasmic. 5-(N-Methyl-4,5-dihydro-1H-pyrrol-2-yl)pyridin-2-ol + H2O <=> 6-Hydroxypseudooxynicotine (EC 1.5.3.5, 1.5.3.6), no gene assigned. KEGG R11049.
- N-Methylmyosmine + H2O <-> Pseudooxynicotine in the inlasmic. N-Methylmyosmine + H2O <=> Pseudooxynicotine, no gene assigned. KEGG R11176.
- Iminoarginine + H2O <-> 5-Guanidino-2-oxopentanoate + Ammonia in the inlasmic. Iminoarginine + H2O <=> 5-Guanidino-2-oxopentanoate + Ammonia (EC 2.3.1.29), no gene assigned. KEGG R11017.
- Aurachin B + H2O <-> 3,4-Dihydroxy-2-methy-4-[(2E,6E)-farnesyl]-3,4-dihydroquinoline 1-oxide in the inlasmic. Aurachin B + H2O <=> 3,4-Dihydroxy-2-methy-4-[(2E,6E)-farnesyl]-3,4-dihydroquinoline 1-oxide (EC 1.1.1.394), no gene assigned. KEGG R11148.
- Glyoxylate + Ammonia -> Iminoglycine + H2O in the inlasmic. Iminoglycine + H2O => Glyoxylate + Ammonia (EC 1.4.3.19), no gene assigned. KEGG R10245.
- Hydroxyheme I <-> Heme A + H2O in the inlasmic. Hydroxyheme I <=> Heme A + H2O (EC 1.17.99.9), no gene assigned. KEGG R12683.
- Aldoifosfamide -> Isophosphoramide mustard + Acrolein + H+ in the inlasmic. Aldoifosfamide => Isophosphoramide mustard + Acrolein, no gene assigned. KEGG R08289.
- Paspalic acid <-> Lysergic acid in the inlasmic. Paspalic acid <=> Lysergic acid, no gene assigned. KEGG R12829.
- 8alpha-Hydroxygermacra-1(10),4,11(13)-trien-12-oate <-> 8-epi-Inunolide + H2O in the inlasmic. 8alpha-Hydroxygermacra-1(10),4,11(13)-trien-12-oate <=> 8-epi-Inunolide + H2O (EC 1.14.14.170), no gene assigned. KEGG R12274.
- Dehydroalanine + H2O -> Ammonia + Pyruvate in the inlasmic. Dehydroalanine + H2O => Pyruvate + Ammonia, no gene assigned. KEGG R08698.
- H2O + 2-Iminopropanoate <-> Ammonia + Pyruvate in the inlasmic. 2-Iminopropanoate + H2O <=> Pyruvate + Ammonia (EC 4.1.99.1, 4.1.99.2, 3.5.99.10, 4.3.1.17), no gene assigned. KEGG R11099.
- 2,4,5-Trichloro-2,5-cyclohexadiene-1-ol -> 2,5-Dichlorophenol + Hydrochloric acid + H+ in the inlasmic. 2,4,5-Trichloro-2,5-cyclohexadiene-1-ol => 2,5-Dichlorophenol + Hydrochloric acid, no gene assigned. KEGG R05484.
- 1,2,4-Trichlorobenzene + Hydrochloric acid + H+ -> 1,3,4,6-Tetrachloro-1,4-cyclohexadiene in the inlasmic. 1,2,4-Trichlorobenzene + Hydrochloric acid => 1,3,4,6-Tetrachloro-1,4-cyclohexadiene, no gene assigned. KEGG R05483.
- Aldophosphamide -> Phosphoramide mustard + Acrolein + H+ in the inlasmic. Aldophosphamide => Phosphoramide mustard + Acrolein, no gene assigned. KEGG R08279.
- 4-(2-Aminophenyl)-2,4-dioxobutanoate -> 4-Hydroxy-2-quinolinecarboxylic acid + H2O in the inlasmic. 4-(2-Aminophenyl)-2,4-dioxobutanoate => 4-Hydroxy-2-quinolinecarboxylic acid + H2O (EC 2.6.1.63, 2.6.1.7), no gene assigned. KEGG R03445.
- Oxygen + 4 4-Hydroxylamino-2,6-dinitrotoluene -> 2 2,2',6,6'-Tetranitro-4,4'-azoxytoluene + 4 H2O in the inlasmic. 4 4-Hydroxylamino-2,6-dinitrotoluene + Oxygen => 2 2,2',6,6'-Tetranitro-4,4'-azoxytoluene + 4 H2O, no gene assigned. KEGG R08020.
- Hydroxymethylbilane -> Uroporphyrinogen I + H2O in the inlasmic. Hydroxymethylbilane => Uroporphyrinogen I + H2O, no gene assigned. KEGG R03166.
- [Sulfur-carrier protein]-Gly-NH-CH2-C(O)-S-L-cysteine <-> [Sulfur-carrier protein]-Gly-Gly-L-Cys in the inlasmic. [Sulfur-carrier protein]-Gly-NH-CH2-C(O)-S-L-cysteine <=> [Sulfur-carrier protein]-Gly-Gly-L-Cys (EC 3.13.1.6), no gene assigned. KEGG R11523.
- 4,5-seco-Dopa -> Betalamic acid + H2O in the inlasmic. 4,5-seco-Dopa => Betalamic acid + H2O, no gene assigned. KEGG R08837.
- Betalamic acid + 2-Descarboxy-cyclo-dopa + H+ <-> 2-Descarboxy-betanidin + H2O in the inlasmic. 2-Descarboxy-cyclo-dopa + Betalamic acid <=> 2-Descarboxy-betanidin + H2O, no gene assigned. KEGG R08834.
- Betalamic acid + cyclo-Dopa-glucuronylglucoside <-> Amaranthin + H2O in the inlasmic. cyclo-Dopa-glucuronylglucoside + Betalamic acid <=> Amaranthin + H2O, no gene assigned. KEGG R08818.
- Betalamic acid + 2-Carboxy-2,3-dihydro-5,6-dihydroxyindole + H+ <-> Betanidin + H2O in the inlasmic. 2-Carboxy-2,3-dihydro-5,6-dihydroxyindole + Betalamic acid <=> Betanidin + H2O, no gene assigned. KEGG R08821.
- Betalamic acid + 3,4-Dihydroxy-L-phenylalanine <-> Dopaxanthin + H2O in the inlasmic. 3,4-Dihydroxy-L-phenylalanine + Betalamic acid <=> Dopaxanthin + H2O, no gene assigned. KEGG R08827.
- Betalamic acid + Dopamine <-> Miraxanthin-V + H2O + H+ in the inlasmic. Dopamine + Betalamic acid <=> Miraxanthin-V + H2O, no gene assigned. KEGG R08835.
- Betalamic acid + L-Tyrosine <-> Portulacaxanthin II + H2O in the inlasmic. L-Tyrosine + Betalamic acid <=> Portulacaxanthin II + H2O, no gene assigned. KEGG R08825.
- Betalamic acid + cyclo-Dopa 5-O-glucoside <-> H2O + Betanin in the inlasmic. cyclo-Dopa 5-O-glucoside + Betalamic acid <=> Betanin + H2O, no gene assigned. KEGG R08820.
- Betalamic acid + 3-Methoxytyramine <-> 3-Methoxytyramine-betaxanthin + H2O + H+ in the inlasmic. 3-Methoxytyramine + Betalamic acid <=> 3-Methoxytyramine-betaxanthin + H2O, no gene assigned. KEGG R08831.
- Ammonia + HCO3- <-> Carbamate + H2O + H+ in the inlasmic. Ammonia + HCO3- <=> Carbamate + H2O (EC 2.7.2.2), encoded by WP_010874333.1. KEGG R12185.
- Carbamate + H+ <-> Ammonia + CO2 in the inlasmic. Carbamate <=> Ammonia + CO2 (EC 4.2.1.104, 3.5.1.110), encoded by WP_010873676.1. KEGG R07316.
- Dopaxanthin quinone -> Betanidin in the inlasmic. Dopaxanthin quinone => Betanidin, no gene assigned. KEGG R08829.
- S-Sulfinatoglutathione + H2O <-> Sulfite + Glutathione in the inlasmic. S-Sulfinatoglutathione + H2O <=> Glutathione + Sulfite (EC 1.13.11.18), encoded by WP_010872482.1. KEGG R11947.
- 1-aci-Nitro-2-phenylethane + Glutathione + H+ <-> S-[(Z)-N-Hydroxy(phenyl)acetimidoyl]-L-glutathione + H2O in the inlasmic. 1-aci-Nitro-2-phenylethane + Glutathione <=> S-[(Z)-N-Hydroxy(phenyl)acetimidoyl]-L-glutathione + H2O (EC 1.14.14.45), no gene assigned. KEGG R11739.
- Indole-3-acetaldoxime N-oxide + Glutathione + H+ <-> S-[(E)-N-Hydroxy(indol-3-yl)acetimidoyl]-L-glutathione + H2O in the inlasmic. Indole-3-acetaldoxime N-oxide + Glutathione <=> S-[(E)-N-Hydroxy(indol-3-yl)acetimidoyl]-L-glutathione + H2O (EC 1.14.14.45), no gene assigned. KEGG R11736.
- Selenite + 4 Glutathione + 2 H+ -> Selenodiglutathione + Glutathione disulfide + 3 H2O in the inlasmic. Selenite + 4 Glutathione + 2 H+ => Selenodiglutathione + Glutathione disulfide + 3 H2O, no gene assigned. KEGG R09367.
- Selenodiglutathione + Glutathione -> Glutathioselenol + Glutathione disulfide in the inlasmic. Selenodiglutathione + Glutathione => Glutathioselenol + Glutathione disulfide, no gene assigned. KEGG R09368.
- 2,4-Dichloro-2,5-dihydro-5-oxofuran-2-acetate -> cis-2-Chloro-4-carboxymethylenebut-2-en-1,4-olide + Hydrochloric acid + H+ in the inlasmic. 2,4-Dichloro-2,5-dihydro-5-oxofuran-2-acetate => cis-2-Chloro-4-carboxymethylenebut-2-en-1,4-olide + Hydrochloric acid, no gene assigned. KEGG R10097.
- Dehydroalanine <-> 2-Iminopropanoate in the inlasmic. Dehydroalanine <=> 2-Iminopropanoate (EC 4.1.99.1, 4.1.99.2, 4.3.1.17), no gene assigned. KEGG R11100.
- Trichloroethanol -> H+ + Chloral in the inlasmic. Trichloroethanol => Chloral, no gene assigned. KEGG R09149.
- Abieta-7,13-dien-18,18-diol -> Abietal + H2O in the inlasmic. Abieta-7,13-dien-18,18-diol => Abietal + H2O (EC 1.14.14.145), no gene assigned. KEGG R10078.
- L-2-Aminoadipate 6-semialdehyde -> H2O + H+ + (S)-2,3,4,5-Tetrahydropyridine-2-carboxylate in the inlasmic. L-2-Aminoadipate 6-semialdehyde => (S)-2,3,4,5-Tetrahydropyridine-2-carboxylate + H2O (EC 1.2.1.31, 1.4.1.18), no gene assigned. KEGG R02317.
- (1S,2R)-Naphthalene 1,2-oxide -> 2-Naphthol in the inlasmic. (1S,2R)-Naphthalene 1,2-oxide => 2-Naphthol, no gene assigned. KEGG R07012.
- 4-Hydroxy-4-(methylnitrosoamino)-1-(3-pyridinyl)-1-butanone -> N-Nitrosomethanamine + 4-Oxo-1-(3-pyridyl)-1-butanone in the inlasmic. 4-Hydroxy-4-(methylnitrosoamino)-1-(3-pyridinyl)-1-butanone => 4-Oxo-1-(3-pyridyl)-1-butanone + N-Nitrosomethanamine, no gene assigned. KEGG R09433.
- 2-Aminomalonate semialdehyde + H+ -> CO2 + Aminoacetaldehyde in the inlasmic. 2-Aminomalonate semialdehyde => Aminoacetaldehyde + CO2 (EC 1.1.1.276, 1.1.1.387), no gene assigned. KEGG R06830.
- H+ + L-2-Amino-3-oxobutanoic acid -> Aminoacetone + CO2 in the inlasmic. L-2-Amino-3-oxobutanoic acid => Aminoacetone + CO2 (EC 1.1.1.381), no gene assigned. KEGG R03758.
- (10aS)-10,10a-Dihydrophenazine-1-carboxylate <-> 5,10-Dihydrophenazine-1-carboxylate in the inlasmic. (10aS)-10,10a-Dihydrophenazine-1-carboxylate <=> 5,10-Dihydrophenazine-1-carboxylate, no gene assigned. KEGG R11576.
- 5,10-Dihydrophenazine-1-carboxylate + Oxygen <-> Hydrogen peroxide + Phenazine-1-carboxylate in the inlasmic. 5,10-Dihydrophenazine-1-carboxylate + Oxygen <=> Phenazine-1-carboxylate + Hydrogen peroxide, no gene assigned. KEGG R11577.
- 4-(2-Amino-3-hydroxyphenyl)-2,4-dioxobutanoate -> Xanthurenic acid + H2O in the inlasmic. 4-(2-Amino-3-hydroxyphenyl)-2,4-dioxobutanoate => Xanthurenic acid + H2O (EC 2.6.1.63, 2.6.1.7), no gene assigned. KEGG R03954.
- 2 H+ + 2 Monodehydroascorbate -> Ascorbate + Dehydroascorbate in the inlasmic. 2 H+ + 2 Monodehydroascorbate => Dehydroascorbate + Ascorbate (EC 1.11.1.11), no gene assigned. KEGG R03186.
- 7-O-Acetylsalutaridinol -> Thebaine + Acetate + H+ in the inlasmic. 7-O-Acetylsalutaridinol => Thebaine + Acetate (EC 4.2.99.24), no gene assigned. KEGG R04769.
- Demethylisoalangiside -> Deacetylisoipecoside in the inlasmic. Demethylisoalangiside => Deacetylisoipecoside, no gene assigned. KEGG R05889.
- Oxygen + (1R,6R)-1,4,5,5a,6,9-Hexahydrophenazine-1,6-dicarboxylate <-> Hydrogen peroxide + CO2 + (1R,10aS)-1,4,10,10a-Tetrahydrophenazine-1-carboxylate in the inlasmic. (1R,6R)-1,4,5,5a,6,9-Hexahydrophenazine-1,6-dicarboxylate + Oxygen <=> (1R,10aS)-1,4,10,10a-Tetrahydrophenazine-1-carboxylate + Hydrogen peroxide + CO2, no gene assigned. KEGG R11570.
- (1R,10aS)-1,4,10,10a-Tetrahydrophenazine-1-carboxylate <-> (1R)-1,4,5,10-Tetrahydrophenazine-1-carboxylate in the inlasmic. (1R,10aS)-1,4,10,10a-Tetrahydrophenazine-1-carboxylate <=> (1R)-1,4,5,10-Tetrahydrophenazine-1-carboxylate, no gene assigned. KEGG R11571.
- (1R)-1,4,5,10-Tetrahydrophenazine-1-carboxylate + Oxygen <-> 5,10-Dihydrophenazine + Hydrogen peroxide + CO2 in the inlasmic. (1R)-1,4,5,10-Tetrahydrophenazine-1-carboxylate + Oxygen <=> 5,10-Dihydrophenazine + Hydrogen peroxide + CO2, no gene assigned. KEGG R11572.
- Oxygen + 5,10-Dihydrophenazine <-> Hydrogen peroxide + Phenazine in the inlasmic. 5,10-Dihydrophenazine + Oxygen <=> Phenazine + Hydrogen peroxide, no gene assigned. KEGG R11573.
- Oxygen + Liquiritigenin + [Reduced NADPH---hemoprotein reductase] -> [Oxidized NADPH---hemoprotein reductase] + Licodione + H2O in the inlasmic. Liquiritigenin + [Reduced NADPH---hemoprotein reductase] + Oxygen => Licodione + [Oxidized NADPH---hemoprotein reductase] + H2O (EC 1.14.14.162), no gene assigned. KEGG R07198.
- H+ + Dihydrochanoclavine-I aldehyde <-> 6,8-Dimethyl-6,7-didehydroergoline + H2O in the inlasmic. Dihydrochanoclavine-I aldehyde + H+ <=> 6,8-Dimethyl-6,7-didehydroergoline + H2O (EC 1.3.1.100), no gene assigned. KEGG R12091.
- (1R,2S)-Naphthalene 1,2-oxide -> 1-Naphthol in the inlasmic. (1R,2S)-Naphthalene 1,2-oxide => 1-Naphthol, no gene assigned. KEGG R07009.
- Furan-2,5-dicarbaldehyde + H2O <-> 5-(Dihydroxymethyl)furan-2-carbaldehyde in the inlasmic. Furan-2,5-dicarbaldehyde + H2O <=> 5-(Dihydroxymethyl)furan-2-carbaldehyde (EC 1.1.3.47), no gene assigned. KEGG R10854.
- FMN-N5-oxide + NADH <-> FMN + NAD+ + H2O + H+ in the inlasmic. FMN-N5-oxide + NADH <=> FMN + H2O + NAD+ + H+ (EC 1.14.14.22, 1.14.99.46), no gene assigned. KEGG R12539.
- 2-Succinylbenzoyl-CoA + H+ <-> Spirodilactone + CoA in the inlasmic. 2-Succinylbenzoyl-CoA <=> Spirodilactone + CoA (EC 3.1.4.50), no gene assigned. KEGG R05455.
- (4R)-7-Hydroxy-4-isopropenyl-7-methyl-2-oxo-oxepanone -> (3R)-3-Isopropenyl-6-oxoheptanoate in the inlasmic. (4R)-7-Hydroxy-4-isopropenyl-7-methyl-2-oxo-oxepanone => (3R)-3-Isopropenyl-6-oxoheptanoate (EC 1.14.13.105), no gene assigned. KEGG R09392.
- 2-Chloro-2,5-dihydro-5-oxofuran-2-acetate -> cis-4-Carboxymethylenebut-2-en-4-olide + Hydrochloric acid + H+ in the inlasmic. 2-Chloro-2,5-dihydro-5-oxofuran-2-acetate => cis-4-Carboxymethylenebut-2-en-4-olide + Hydrochloric acid, no gene assigned. KEGG R04500.
- L-Dopachrome + H+ -> CO2 + 5,6-Dihydroxyindole in the inlasmic. L-Dopachrome => 5,6-Dihydroxyindole + CO2, no gene assigned. KEGG R03674.
- N,N-Dihydroxy-L-aspartate <-> (2S)-2-Nitrosobutanedioate + H2O in the inlasmic. N,N-Dihydroxy-L-aspartate <=> (2S)-2-Nitrosobutanedioate + H2O (EC 1.14.13.248), no gene assigned. KEGG R12910.
- 2 Oxygen + 2 2,3,6-Trihydroxypyridine -> Blue pigment + 2 Hydrogen peroxide in the inlasmic. 2 2,3,6-Trihydroxypyridine + 2 Oxygen => Blue pigment + 2 Hydrogen peroxide, no gene assigned. KEGG R07948.
- L-Hydroxyarginine -> Guanidine + (S)-1-Pyrroline-5-carboxylate + H2O in the inlasmic. L-Hydroxyarginine => Guanidine + (S)-1-Pyrroline-5-carboxylate + H2O (EC 1.14.20.7), no gene assigned. KEGG R10082.
- 6-Hydroxyhexan-6-olide -> Adipate semialdehyde in the inlasmic. 6-Hydroxyhexan-6-olide => Adipate semialdehyde, no gene assigned. KEGG R05098.
- dTDP-2,6-dideoxy-D-glycero-hex-2-enos-4-ulose <-> dTDP-3,4-dioxo-2,6-dideoxy-D-glucose in the inlasmic. dTDP-2,6-dideoxy-D-glycero-hex-2-enos-4-ulose <=> dTDP-3,4-dioxo-2,6-dideoxy-D-glucose (EC 4.2.1.159), no gene assigned. KEGG R11034.
- 16-Epivellosimine -> Vellosimine in the inlasmic. 16-Epivellosimine => Vellosimine, no gene assigned. KEGG R05826.
- 4-Carboxy-2-hydroxy-6-methoxy-6-oxohexa-2,4-dienoate -> 2-Pyrone-4,6-dicarboxylate + Methanol in the inlasmic. 4-Carboxy-2-hydroxy-6-methoxy-6-oxohexa-2,4-dienoate => 2-Pyrone-4,6-dicarboxylate + Methanol, no gene assigned. KEGG R09274.
- 5-Hydroxyisourate + H2O + H+ -> CO2 + (S)-Allantoin in the inlasmic. 5-Hydroxyisourate + H+ + H2O => (S)-Allantoin + CO2, no gene assigned. KEGG R06064.
- 2-Aminobut-2-enoate + H2O -> 2-Oxobutanoate + Ammonia in the inlasmic. 2-Aminobut-2-enoate + H2O => 2-Oxobutanoate + Ammonia, no gene assigned. KEGG R08637.
- 2-Iminobutanoate + H2O <-> 2-Oxobutanoate + Ammonia in the inlasmic. 2-Iminobutanoate + H2O <=> 2-Oxobutanoate + Ammonia (EC 3.5.99.10, 4.3.1.19), encoded by WP_010872036.1. KEGG R11098.
- 5-Oxo-1,2-campholide <-> [(1R)-2,2,3-Trimethyl-5-oxocyclopent-3-enyl]acetate in the inlasmic. 5-Oxo-1,2-campholide <=> [(1R)-2,2,3-Trimethyl-5-oxocyclopent-3-enyl]acetate, no gene assigned. KEGG R10022.
- Fumiquinazoline C <-> Fumiquinazoline D in the inlasmic. Fumiquinazoline C <=> Fumiquinazoline D, no gene assigned. KEGG R12421.
- H2O + 5-Formyl-2-furoate <-> 5-(Dihydroxymethyl)furan-2-carboxylate in the inlasmic. 5-Formyl-2-furoate + H2O <=> 5-(Dihydroxymethyl)furan-2-carboxylate (EC 1.1.3.47), no gene assigned. KEGG R10856.
- Chanoclavine-I aldehyde + H+ <-> 6,8-Dimethyl-6,7,8,9-tetradehydroergoline + H2O in the inlasmic. Chanoclavine-I aldehyde + H+ <=> 6,8-Dimethyl-6,7,8,9-tetradehydroergoline + H2O, no gene assigned. KEGG R12094.
- 2,5-Diaminopyrimidine nucleoside triphosphate <-> 2,5-Diamino-6-(5'-triphosphoryl-3',4'-trihydroxy-2'-oxopentyl)-amino-4-oxopyrimidine in the inlasmic. 2,5-Diaminopyrimidine nucleoside triphosphate <=> 2,5-Diamino-6-(5'-triphosphoryl-3',4'-trihydroxy-2'-oxopentyl)-amino-4-oxopyrimidine (EC 3.5.4.16), encoded by WP_010873633.1. KEGG R05048.
- 2,5-Diamino-6-(5'-triphosphoryl-3',4'-trihydroxy-2'-oxopentyl)-amino-4-oxopyrimidine -> H2O + 7,8-Dihydroneopterin 3'-triphosphate in the inlasmic. 2,5-Diamino-6-(5'-triphosphoryl-3',4'-trihydroxy-2'-oxopentyl)-amino-4-oxopyrimidine => 7,8-Dihydroneopterin 3'-triphosphate + H2O (EC 5.5.1.2), no gene assigned. KEGG R04639.
- Demethylalangiside -> Deacetylipecoside in the inlasmic. Demethylalangiside => Deacetylipecoside, no gene assigned. KEGG R05887.
- 6-Hydroxyprotopine -> Dihydrosanguinarine + 2 H2O in the inlasmic. 6-Hydroxyprotopine => Dihydrosanguinarine + 2 H2O, no gene assigned. KEGG R04701.
- 6alpha-Hydroxygermacra-1(10),4,11(13)-trien-12-oate <-> Costunolide + H2O in the inlasmic. 6alpha-Hydroxygermacra-1(10),4,11(13)-trien-12-oate <=> Costunolide + H2O (EC 1.14.14.150), no gene assigned. KEGG R12132.
- 4-[(Hydroxymethyl)nitrosoamino]-1-(3-pyridinyl)-1-butanone -> 4-(Nitrosoamino)-1-(3-pyridinyl)-1-butanone + Formaldehyde in the inlasmic. 4-[(Hydroxymethyl)nitrosoamino]-1-(3-pyridinyl)-1-butanone => 4-(Nitrosoamino)-1-(3-pyridinyl)-1-butanone + Formaldehyde, no gene assigned. KEGG R09431.
- Papaveroxine <-> Narcotine hemiacetal in the inlasmic. Papaveroxine <=> Narcotine hemiacetal, no gene assigned. KEGG R10018.
- (1R,2S)-Naphthalene 1,2-oxide -> 2-Naphthol in the inlasmic. (1R,2S)-Naphthalene 1,2-oxide => 2-Naphthol, no gene assigned. KEGG R07011.
- Dopamine quinone -> 2-Descarboxy-cyclo-dopa in the inlasmic. Dopamine quinone => 2-Descarboxy-cyclo-dopa, no gene assigned. KEGG R08833.
- 1-Carboxybiuret <-> CO2 + Biuret in the inlasmic. 1-Carboxybiuret <=> Biuret + CO2, no gene assigned. KEGG R12335.
- 3,5-Dehydroshikimate <-> Gallate in the inlasmic. 3,5-Dehydroshikimate <=> Gallate (EC 2.7.7.97), no gene assigned. KEGG R12886.
- 6-Hydroxyferuloyl-CoA <-> CoA + Scopoletin in the inlasmic. 6-Hydroxyferuloyl-CoA <=> Scopoletin + CoA, no gene assigned. KEGG R11550.
- Bathorhodopsin -> Lumirhodopsin in the inlasmic. Bathorhodopsin => Lumirhodopsin, no gene assigned. KEGG R05041.
- Lumirhodopsin -> Metarhodopsin in the inlasmic. Lumirhodopsin => Metarhodopsin, no gene assigned. KEGG R06194.
- (E)-Phenylacetaldoxime <-> (Z)-Phenylacetaldehyde oxime in the inlasmic. (E)-Phenylacetaldoxime <=> (Z)-Phenylacetaldehyde oxime (EC 1.14.14.44), no gene assigned. KEGG R10041.
- 3,4-Dihydroxy-L-phenylalanine + L-Dopachrome <-> Dopaquinone + 2-Carboxy-2,3-dihydro-5,6-dihydroxyindole in the inlasmic. L-Dopachrome + 3,4-Dihydroxy-L-phenylalanine <=> 2-Carboxy-2,3-dihydro-5,6-dihydroxyindole + Dopaquinone, no gene assigned. KEGG R03672.
- Dopaquinone -> 2-Carboxy-2,3-dihydro-5,6-dihydroxyindole + H+ in the inlasmic. Dopaquinone => 2-Carboxy-2,3-dihydro-5,6-dihydroxyindole, no gene assigned. KEGG R02962.
- Tetrangomycin -> Tetrangulol + H2O in the inlasmic. Tetrangomycin => Tetrangulol + H2O, no gene assigned. KEGG R06650.
- (2R,3R)-3-Methylglutamyl-5-semialdehyde-N6-lysine -> H2O + L-Pyrrolysine in the inlasmic. (2R,3R)-3-Methylglutamyl-5-semialdehyde-N6-lysine => L-Pyrrolysine + H2O, no gene assigned. KEGG R10013.
- H2O + N-Acetyl-D-glucosamino-1,5-lactone <-> N-Acetyl-D-glucosaminate in the inlasmic. N-Acetyl-D-glucosamino-1,5-lactone + H2O <=> N-Acetyl-D-glucosaminate (EC 1.1.3.29), no gene assigned. KEGG R12974.
- (13S,14R)-1,8-Dihydroxy-13-O-acetyl-N-methylcanadine <-> 4'-O-Desmethyl-3-O-acetylpapaveroxine + H+ in the inlasmic. (13S,14R)-1,8-Dihydroxy-13-O-acetyl-N-methylcanadine <=> 4'-O-Desmethyl-3-O-acetylpapaveroxine + H+, no gene assigned. KEGG R11691.
- (9Z,15Z)-(13S)-12,13-Epoxyoctadeca-9,11,15-trienoic acid + H2O <-> 9-Hydroxy-12-oxo-10(E),15(Z)-octadecadienoic acid in the inlasmic. (9Z,15Z)-(13S)-12,13-Epoxyoctadeca-9,11,15-trienoic acid + H2O <=> 9-Hydroxy-12-oxo-10(E),15(Z)-octadecadienoic acid, no gene assigned. KEGG R12140.
- 1-(Methylnitrosoamino)-4-(3-pyridinyl)-1,4-butanediol -> N-Nitrosomethanamine + 5-(3-Pyridyl)-2-hydroxytetrahydrofuran in the inlasmic. 1-(Methylnitrosoamino)-4-(3-pyridinyl)-1,4-butanediol => 5-(3-Pyridyl)-2-hydroxytetrahydrofuran + N-Nitrosomethanamine, no gene assigned. KEGG R09434.
- (4S)-7-Hydroxy-4-isopropenyl-7-methyl-2-oxo-oxepanone -> (3S)-3-Isopropenyl-6-oxoheptanoate in the inlasmic. (4S)-7-Hydroxy-4-isopropenyl-7-methyl-2-oxo-oxepanone => (3S)-3-Isopropenyl-6-oxoheptanoate (EC 1.14.13.105), no gene assigned. KEGG R09391.
- 2-Aminobut-2-enoate <-> 2-Iminobutanoate in the inlasmic. 2-Aminobut-2-enoate <=> 2-Iminobutanoate (EC 1.5.1.34), encoded by WP_010872536.1. KEGG R11101.
- (E)-2-Methylbutanal oxime <-> (Z)-2-Methylbutanal oxime in the inlasmic. (E)-2-Methylbutanal oxime <=> (Z)-2-Methylbutanal oxime (EC 1.14.14.41), no gene assigned. KEGG R10030.